Pathway: Pentose and glucuronate interconversions - Rhodothermus marinus SG0.5JP17-172
KEGG pathway rmg00040
Organism: Rhodothermus marinus SG0.5JP17-172 (Prokaryotes > Bacteria > Rhodothermota > Rhodothermus)
Projected from a reference pathway through KEGG orthologs, so not all of it need apply to this organism.
Class: Metabolism > Carbohydrate metabolism

## Reactions
  UDP-glucose <=> UDP-glucuronate. UDP-glucose + H2O + 2 NAD+ <=> UDP-glucuronate + 2 NADH + 2 H+ (R00286, EC 1.1.1.22). Catalysed by UDPglucose 6-dehydrogenase: Rhom172_1814.
  beta-D-Glucuronoside => D-Glucuronate. H2O + beta-D-Glucuronoside <=> D-Glucuronate + Alcohol (R01478, EC 3.2.1.31). Catalysed by beta-glucuronidase: Rhom172_1626.
  D-Xylulose <=> D-Xylulose 5-phosphate. ATP + D-Xylulose <=> ADP + D-Xylulose 5-phosphate (R01639, EC 2.7.1.17). Catalysed by xylulokinase: Rhom172_0432.
  Pectin => Pectate. Pectin + n H2O <=> n Methanol + Pectate (R02362, EC 3.1.1.11). Catalysed by pectinesterase: Rhom172_2472.
  D-Glucuronate <=> D-Fructuronate (R01482, EC 5.3.1.12). Catalysed by glucuronate isomerase: Rhom172_2302.
  D-Mannonate <=> 2-Dehydro-3-deoxy-D-gluconate. D-Mannonate <=> 2-Dehydro-3-deoxy-D-gluconate + H2O (R05606, EC 4.2.1.8). Catalysed by mannonate dehydratase: Rhom172_2278.
  D-Galacturonate <=> D-Tagaturonate (R01983, EC 5.3.1.12). Catalysed by glucuronate isomerase: Rhom172_2302.
  L-Xylulose <=> L-Xylulose 1-phosphate. ATP + L-Xylulose <=> ADP + L-Xylulose 1-phosphate (R01902, EC 2.7.1.5). Catalysed by rhamnulokinase: Rhom172_2190.
  L-Xylulose <=> L-Lyxose (R01906, EC 5.3.1.-). Catalysed by L-rhamnose isomerase / sugar isomerase: Rhom172_2191.
  2,5-Dioxopentanoate => 2-Oxoglutarate. 2,5-Dioxopentanoate + NAD+ + H2O <=> 2-Oxoglutarate + NADH + H+ (R11768, EC 1.2.1.-). Catalysed by alpha-ketoglutaric semialdehyde dehydrogenase: Rhom172_0493, Rhom172_1346.
  D-Xylose <=> D-Xylulose (R01432, EC 5.3.1.5). Catalysed by xylose isomerase: Rhom172_0433.
  5-Dehydro-4-deoxy-D-glucuronate <=> (4S)-4,6-Dihydroxy-2,5-dioxohexanoate (R04383, EC 5.3.1.17). Catalysed by 4-deoxy-L-threo-5-hexosulose-uronate ketol-isomerase: Rhom172_2301.
  4-Deoxy-L-threo-hex-4-enopyranuronate <=> 5-Dehydro-4-deoxy-D-glucuronate (R13196, EC 4.2.99.25). Catalysed by unsaturated pyranuronate lyase: Rhom172_2746.
  2-Dehydro-3-deoxy-D-gluconate <=> (4S)-4,6-Dihydroxy-2,5-dioxohexanoate. 2-Dehydro-3-deoxy-D-gluconate + NAD+ <=> (4S)-4,6-Dihydroxy-2,5-dioxohexanoate + NADH + H+ (R01542, EC 1.1.1.127). Catalysed by 2-dehydro-3-deoxy-D-gluconate 5-dehydrogenase: Rhom172_2388.
  D-Tagaturonate <=> D-Fructuronate (R11624, EC 5.1.2.7). Catalysed by tagaturonate epimerase: Rhom172_1589.
  D-Ribulose 5-phosphate <=> D-Xylulose 5-phosphate (R01529, EC 5.1.3.1). Catalysed by ribulose-phosphate 3-epimerase: Rhom172_0815.
  D-Ribulose <=> D-Ribulose 5-phosphate. ATP + D-Ribulose <=> ADP + D-Ribulose 5-phosphate (R01526, EC 2.7.1.16). Catalysed by L-ribulokinase: Rhom172_0466.
  L-Ribulose <=> L-Ribulose 5-phosphate. ATP + L-Ribulose <=> ADP + L-Ribulose 5-phosphate (R02439, EC 2.7.1.16). Catalysed by L-ribulokinase: Rhom172_0466.
  L-Ribulose 5-phosphate <=> D-Xylulose 5-phosphate (R05850, EC 5.1.3.4). Catalysed by L-ribulose-5-phosphate 4-epimerase: Rhom172_0467.
